Cardiolipin Biosynthesis CL(10:0/14:1(11Z)/15:0/23:1(11Z)) (SMP0003499, PW004297)

Organism: Saccharomyces cerevisiae
Category: Metabolite Pathway / Metabolic

Description
The biosynthesis of cardiolipin (CL) begins in the endoplasmic reticulum. Glycerone phosphate interacts with an NADPH resulting in the release of NADP and glycerol 3-phosphate. Glycerol 3-phosphate reacts with glycerol-3-phosphate O-acyltransferase resulting in the release of 1-acyl-sn-glycerol 3-phosphate (lysophosphatidic acid or LysoPA). The resulting compound reacts with an acyl-CoA via lysophosphatidate acyltransferase, resulting in the release of a phosphatidic acid (PA or 1,2-diacyl-sn-glycerol 3-phosphate). Phosphatidic acid is transported to the mitochondrial outer membrane. Once in, it gets transported into the mitochondrial inner membrane. The phosphatidic acid reacts with cytidine triphosphate through a phosphatidate cytidyltransferase resulting in the release of a CDP-diacylglycerol (CDP-DG). The resulting compound reacts with a glycerol 3-phosphate through a CDP-diacylglycerol-glycerol-3-phosphate 3-phosphatidyltransferase resulting in the release of cytidine monophosphate and phosphatidylglycerophosphate (PGP). PGP reacts with phosphatidylglycerophosphatase GEP4 resulting in the release of phosphatidylglycerol (PG). PG reacts with a CDP-DG through a cardiolipin synthase resulting in the release of CL and cytidine monophosphate. Cardiolipin remodelling begins with the removal of an acyl chain to form 1-monolysocardiolipin (1-MLCL) via the lipase Cld1p. This is followed by the enzyme Taz1p transferring an acyl chain from a phospholipid (e.g. phosphatidylcholine) to reform cardiolipin.

Steps
1. Hydrogen Ion + Glycerone phosphate + NADPH => NADP + Glycerol 3-phosphate
2. (2E)-Hexadecenoyl-CoA + Glycerol 3-phosphate => Coenzyme A + 1-palmitoylglycerol 3-phosphate; enzyme: Glycerol-3-phosphate O-acyltransferase (GPT2, SCT1)
3. Palmityl-CoA + 1-palmitoylglycerol 3-phosphate => Coenzyme A + PA(10:0/14:1(11Z)); enzyme: oleoyl-CoA: lysophosphatidate acyltransferase (LOA1, ALE1, TGL4, SLC1, TGL5)
4. Transport: PA(10:0/14:1(11Z)) [Endoplasmic Reticulum] => PA(10:0/14:1(11Z)) [Mitochondrial Outer Membrane]; transporter: ERMES COMPLEX (MMM1, MDM12, MDM10, MDM34)
5. Transport: PA(10:0/14:1(11Z)) [Mitochondrial Outer Membrane] => PA(10:0/14:1(11Z)) [Inner Membrane]; transporter: Ups1/Mdm35p heterodimer (UPS1, MDM35)
6. Cytidine triphosphate + Hydrogen Ion + PA(10:0/14:1(11Z)) => CDP-DG(10:0/14:1(11Z)) + Pyrophosphate; enzyme: Phosphatidate cytidylyltransferase (CDS1, TAM41); EC 2.7.7.41
7. CDP-DG(10:0/14:1(11Z)) + Glycerol 3-phosphate => Cytidine monophosphate + PGP(16:0/16:0) + Hydrogen Ion; enzyme: CDP-diacylglycerol--glycerol-3-phosphate 3-phosphatidyltransferase (PGS1); EC 2.7.8.5
8. Water + PGP(16:0/16:0) => PG(16:0/16:0) + Phosphate; enzyme: Phosphatidylglycerophosphatase GEP4, mitochondrial (GEP4); EC 3.1.3.27
9. CDP-DG(15:0/23:1(11Z)) + PG(16:0/16:0) => Cytidine monophosphate + Hydrogen Ion + CL(10:0/14:1(11Z)/15:0/23:1(11Z)); enzyme: Cardiolipin synthase (CMP-forming) (CRD1); EC 2.7.8.41
10. CL(10:0/14:1(11Z)/15:0/23:1(11Z)) => CL(10:0/14:1(11Z)/15:0/23:1(11Z)) (the change is not specified)
11. CL(10:0/14:1(11Z)/15:0/23:1(11Z)) => 1-MLCL(0:0/16:0/16:0/16:0); enzyme: lipase Cldp1 (CENPK1137D_3078)
12. 1-MLCL(0:0/16:0/16:0/16:0) => 2-MLCL(16:0/16:0/16:0/0:0)
13. 2-MLCL(16:0/16:0/16:0/0:0) => 2-MLCL(16:0/16:0/16:0/0:0) (the change is not specified)
14. 2-MLCL(16:0/16:0/16:0/0:0) => CL(10:0/14:1(11Z)/15:0/23:1(11Z)); enzyme: transacylase Taz1p (CENPK1137D_1833)

Proteins
Glycerol-3-phosphate O-acyltransferase 2 (GPT2, P36148); Glycerol-3-phosphate O-acyltransferase 1 (SCT1, P32784); acyl-CoA:lyso-phospholipid acyltransferase (ALE1, Q08548); Probable 1-acyl-sn-glycerol-3-phosphate acyltransferase (SLC1, P33333); Lipase 4 (TGL4, P36165); Lysophosphatidic acid:oleoyl-CoA acyltransferase 1 (LOA1, Q06508); Lipase 5 (TGL5, Q12043); CDP-diacylglycerol--glycerol-3-phosphate 3-phosphatidyltransferase (PGS1, P25578); Phosphatidate cytidylyltransferase, mitochondrial (TAM41, P53230); Phosphatidylglycerophosphatase GEP4, mitochondrial (GEP4, P38812); Protein UPS1, mitochondrial (UPS1, Q05776); Mitochondrial distribution and morphology protein 34 (MDM34, P53083); Phosphatidate cytidylyltransferase (CDS1, P38221); Mitochondrial distribution and morphology protein 35 (MDM35, O60200); Maintenance of mitochondrial morphology protein 1 (MMM1, P41800); Mitochondrial distribution and morphology protein 10 (MDM10, P18409); Mitochondrial distribution and morphology protein 12 (MDM12, Q92328); Cardiolipin synthase (CMP-forming) (CRD1, Q07560); lipase Cldp1 (CENPK1137D_3078, N1P9W4); transacylase Taz1p (CENPK1137D_1833, N1NWI7)

Metabolites
(2E)-Hexadecenoyl-CoA; 1-MLCL(0:0/16:0/16:0/16:0); 1-palmitoylglycerol 3-phosphate; 2-MLCL(16:0/16:0/16:0/0:0); CDP-DG(10:0/14:1(11Z)); CDP-DG(15:0/23:1(11Z)); CL(10:0/14:1(11Z)/15:0/23:1(11Z)); Coenzyme A; Cytidine monophosphate; Cytidine triphosphate; Glycerol 3-phosphate; Glycerone phosphate; Hydrogen Ion; NADP; NADPH; PA(10:0/14:1(11Z)); PG(16:0/16:0); PGP(16:0/16:0); Palmityl-CoA; Phosphate; Pyrophosphate; Water

References
PMID 8196651, PMID 7961476, PMID 15210723, PMID 7476212, PMID 8789261, PMID 9169874, PMID 11544256, PMID 8196765, PMID 24374639, PMID 7608137, PMID 1332308, PMID 8972579, PMID 8203164